Carbon metabolism - Microbacterium sp. HA-8
KEGG pathway mici01200
Organism: Microbacterium sp. HA-8 (Prokaryotes > Bacteria > Actinomycetota > Microbacterium)
Projected from a reference pathway through KEGG orthologs, so not all of it need apply to this organism.
Class: Pathway map

## Glycolysis (Embden-Meyerhof pathway), glucose => pyruvate (module M00001, complete in this genome)
Step 1: alpha-D-Glucose => alpha-D-Glucose 6-phosphate. ATP + alpha-D-Glucose <=> ADP + alpha-D-Glucose 6-phosphate (R01786, EC 2.7.1.2). Catalysed by glucokinase: AB2L57_04935, AB2L57_08360. Alternatively: Polyphosphate + alpha-D-Glucose <=> Polyphosphate + alpha-D-Glucose 6-phosphate (R02189, EC 2.7.1.63). Catalysed by polyphosphate glucokinase: ppgK (AB2L57_12195).
Step 2: alpha-D-Glucose 6-phosphate <=> D-Fructose 6-phosphate (R13199, EC 5.3.1.9). Catalysed by glucose-6-phosphate isomerase: AB2L57_08805.
Step 3: D-Fructose 6-phosphate => D-Fructose 1,6-bisphosphate. ATP + D-Fructose 6-phosphate <=> ADP + D-Fructose 1,6-bisphosphate (R00756, EC 2.7.1.11). Catalysed by ATP-dependent phosphofructokinase / diphosphate-dependent phosphofructokinase: AB2L57_12560, AB2L57_15525.
Step 4: D-Fructose 1,6-bisphosphate <=> Glycerone phosphate + D-Glyceraldehyde 3-phosphate (R01068, EC 4.1.2.13). Catalysed by fructose-bisphosphate aldolase, class II: fbaA (AB2L57_07000).
Step 5: Glycerone phosphate <=> D-Glyceraldehyde 3-phosphate. D-Glyceraldehyde 3-phosphate <=> Glycerone phosphate (R01015, EC 5.3.1.1). Catalysed by triosephosphate isomerase (TIM): tpiA (AB2L57_08775).
Step 6: D-Glyceraldehyde 3-phosphate <=> 3-Phospho-D-glyceroyl phosphate. D-Glyceraldehyde 3-phosphate + Orthophosphate + NAD+ <=> 3-Phospho-D-glyceroyl phosphate + NADH + H+ (R01061, EC 1.2.1.12, 1.2.1.59). Catalysed by glyceraldehyde 3-phosphate dehydrogenase (phosphorylating): AB2L57_01895, gap (AB2L57_08765); glyceraldehyde-3-phosphate dehydrogenase (NAD(P)+) (phosphorylating): AB2L57_01945. Alternatively: D-Glyceraldehyde 3-phosphate + Orthophosphate + NADP+ <=> 3-Phospho-D-glyceroyl phosphate + NADPH + H+ (R01063, EC 1.2.1.59). Catalysed by glyceraldehyde-3-phosphate dehydrogenase (NAD(P)+) (phosphorylating): AB2L57_01945.
Step 7: 3-Phospho-D-glyceroyl phosphate <=> 3-Phospho-D-glycerate. ATP + 3-Phospho-D-glycerate <=> ADP + 3-Phospho-D-glyceroyl phosphate (R01512, EC 2.7.2.3). Catalysed by phosphoglycerate kinase: pgk (AB2L57_08770).
Step 8: 3-Phospho-D-glycerate <=> 2-Phospho-D-glycerate. 2-Phospho-D-glycerate <=> 3-Phospho-D-glycerate (R01518, EC 5.4.2.11). Catalysed by 2,3-bisphosphoglycerate-dependent phosphoglycerate mutase: AB2L57_05155.
Step 9: 2-Phospho-D-glycerate <=> Phosphoenolpyruvate. 2-Phospho-D-glycerate <=> Phosphoenolpyruvate + H2O (R00658, EC 4.2.1.11). Catalysed by enolase 1/2/3: eno (AB2L57_06850).
Step 10: Phosphoenolpyruvate => Pyruvate. ATP + Pyruvate <=> ADP + Phosphoenolpyruvate (R00200, EC 2.7.1.40). Catalysed by pyruvate kinase: pyk (AB2L57_10115), pyk (AB2L57_11635).

## Pentose phosphate pathway (Pentose phosphate cycle) (module M00004, complete in this genome)
Step 1: beta-D-Glucose 6-phosphate => D-Glucono-1,5-lactone 6-phosphate. beta-D-Glucose 6-phosphate + NADP+ <=> D-Glucono-1,5-lactone 6-phosphate + NADPH + H+ (R02736, EC 1.1.1.363, 1.1.1.49). Catalysed by glucose-6-phosphate 1-dehydrogenase: zwf (AB2L57_08800). Alternatively: beta-D-Glucose 6-phosphate + NAD+ <=> D-Glucono-1,5-lactone 6-phosphate + NADH + H+ (R10907, EC 1.1.1.363). Catalysed by glucose-6-phosphate 1-dehydrogenase: zwf.
Step 2: D-Glucono-1,5-lactone 6-phosphate => 6-Phospho-D-gluconate. D-Glucono-1,5-lactone 6-phosphate + H2O <=> 6-Phospho-D-gluconate (R02035, EC 3.1.1.31). Catalysed by 6-phosphogluconolactonase: pgl (AB2L57_08790).
Step 3: 6-Phospho-D-gluconate => D-Ribulose 5-phosphate. 6-Phospho-D-gluconate + NADP+ <=> D-Ribulose 5-phosphate + CO2 + NADPH + H+ (R01528, EC 1.1.1.44). Catalysed by 6-phosphogluconate dehydrogenase: gndA (AB2L57_06745). Alternatively: 6-Phospho-D-gluconate + NAD+ <=> D-Ribulose 5-phosphate + CO2 + NADH + H+ (R10221, EC 1.1.1.343). Catalysed by 6-phosphogluconate dehydrogenase: gndA.
Step 4: D-Ribulose 5-phosphate <=> D-Xylulose 5-phosphate (R01529, EC 5.1.3.1). Catalysed by ribulose-phosphate 3-epimerase: rpe (AB2L57_11705).
Step 5: From the product of step 3: D-Ribulose 5-phosphate <=> D-Ribose 5-phosphate. D-Ribose 5-phosphate <=> D-Ribulose 5-phosphate (R01056, EC 5.3.1.6). Catalysed by ribose 5-phosphate isomerase B: AB2L57_10425.
Step 6: D-Ribose 5-phosphate + D-Xylulose 5-phosphate <=> Sedoheptulose 7-phosphate + D-Glyceraldehyde 3-phosphate. Sedoheptulose 7-phosphate + D-Glyceraldehyde 3-phosphate <=> D-Ribose 5-phosphate + D-Xylulose 5-phosphate (R01641, EC 2.2.1.1). Catalysed by transketolase: AB2L57_03750, AB2L57_03755, tkt (AB2L57_08815), AB2L57_16615, AB2L57_16620.
Step 7: Sedoheptulose 7-phosphate + D-Glyceraldehyde 3-phosphate <=> D-Erythrose 4-phosphate + D-Fructose 6-phosphate (R08575, EC 2.2.1.2). Catalysed by transaldolase: tal (AB2L57_03765), tal (AB2L57_08810).
Step 8: D-Erythrose 4-phosphate + D-Xylulose 5-phosphate <=> D-Fructose 6-phosphate + D-Glyceraldehyde 3-phosphate. D-Fructose 6-phosphate + D-Glyceraldehyde 3-phosphate <=> D-Erythrose 4-phosphate + D-Xylulose 5-phosphate (R01067, EC 2.2.1.1). Catalysed by transketolase: AB2L57_03750, AB2L57_03755, tkt, AB2L57_16615, AB2L57_16620.
Step 9: D-Fructose 6-phosphate <=> alpha-D-Glucose 6-phosphate. Reaction R13199 (AB2L57_08805), as in step 2 of module M00001.
Step 10: alpha-D-Glucose 6-phosphate <=> beta-D-Glucose 6-phosphate (R02739, EC 5.3.1.9). Catalysed by glucose-6-phosphate isomerase: AB2L57_08805.

## Citrate cycle (TCA cycle, Krebs cycle) (module M00009, complete in this genome)
Step 1: Acetyl-CoA + Oxaloacetate <=> Citrate. Citrate + CoA <=> Acetyl-CoA + H2O + Oxaloacetate (R00351, EC 2.3.3.1, 2.3.3.5). Catalysed by citrate synthase: AB2L57_07210; 2-methylcitrate synthase: AB2L57_16200.
Step 2: Citrate => Isocitrate. Citrate <=> cis-Aconitate + H2O (R01325, EC 4.2.1.3). Catalysed by aconitate hydratase A / 2-methylisocitrate dehydratase: AB2L57_12030. Then: Isocitrate <=> cis-Aconitate + H2O (R01900, EC 4.2.1.3). Catalysed by aconitate hydratase A / 2-methylisocitrate dehydratase: AB2L57_12030. Alternatively: Citrate <=> Isocitrate (R01324, EC 4.2.1.3). Catalysed by aconitate hydratase A / 2-methylisocitrate dehydratase: AB2L57_12030.
Step 3: Isocitrate => 2-Oxoglutarate. Isocitrate + NADP+ <=> Oxalosuccinate + NADPH + H+ (R01899, EC 1.1.1.42). Catalysed by isocitrate dehydrogenase: AB2L57_04900. Then: Oxalosuccinate <=> 2-Oxoglutarate + CO2 (R00268, EC 1.1.1.42). Catalysed by isocitrate dehydrogenase: AB2L57_04900. Alternatively: Isocitrate + NADP+ <=> 2-Oxoglutarate + CO2 + NADPH + H+ (R00267, EC 1.1.1.42). Catalysed by isocitrate dehydrogenase: AB2L57_04900.
Step 4: 2-Oxoglutarate + Enzyme N6-(lipoyl)lysine => [Dihydrolipoyllysine-residue succinyltransferase] S-succinyldihydrolipoyllysine. 2-Oxoglutarate + Thiamin diphosphate <=> 3-Carboxy-1-hydroxypropyl-ThPP + CO2 (R00621, EC 1.2.4.2). Catalysed by multifunctional 2-oxoglutarate metabolism enzyme: AB2L57_13105. Then: 3-Carboxy-1-hydroxypropyl-ThPP + Enzyme N6-(lipoyl)lysine <=> [Dihydrolipoyllysine-residue succinyltransferase] S-succinyldihydrolipoyllysine + Thiamin diphosphate (R03316, EC 1.2.4.2). Catalysed by multifunctional 2-oxoglutarate metabolism enzyme: AB2L57_13105. Alternatively: 2-Oxoglutarate + Enzyme N6-(lipoyl)lysine <=> [Dihydrolipoyllysine-residue succinyltransferase] S-succinyldihydrolipoyllysine + CO2 (R01700, EC 1.2.4.2). Catalysed by multifunctional 2-oxoglutarate metabolism enzyme: AB2L57_13105.
Step 5: [Dihydrolipoyllysine-residue succinyltransferase] S-succinyldihydrolipoyllysine => Succinyl-CoA + Enzyme N6-(dihydrolipoyl)lysine. Succinyl-CoA + Enzyme N6-(dihydrolipoyl)lysine <=> CoA + [Dihydrolipoyllysine-residue succinyltransferase] S-succinyldihydrolipoyllysine (R02570, EC 2.3.1.61). Catalysed by multifunctional 2-oxoglutarate metabolism enzyme: AB2L57_13105.
Step 6: Enzyme N6-(dihydrolipoyl)lysine => Enzyme N6-(lipoyl)lysine. Enzyme N6-(dihydrolipoyl)lysine + NAD+ <=> Enzyme N6-(lipoyl)lysine + NADH + H+ (R07618, EC 1.8.1.4). Catalysed by dihydrolipoyl dehydrogenase: lpdA (AB2L57_01155), lpdA (AB2L57_08295), lpdA (AB2L57_12110).
Step 7: Succinyl-CoA <=> Succinate. ATP + Succinate + CoA <=> ADP + Orthophosphate + Succinyl-CoA (R00405, EC 6.2.1.5). Catalysed by succinyl-CoA synthetase alpha subunit: sucD (AB2L57_04850); succinyl-CoA synthetase beta subunit: sucC (AB2L57_04845).
Step 8: Succinate <=> Fumarate. Quinone + Succinate <=> Hydroquinone + Fumarate (R02164, EC 1.3.5.1). Catalysed by succinate dehydrogenase flavoprotein subunit: sdhA (AB2L57_13710); succinate dehydrogenase iron-sulfur subunit: AB2L57_13715; succinate dehydrogenase cytochrome b subunit: sdhC (AB2L57_13700); succinate dehydrogenase membrane anchor subunit: AB2L57_13705.
Step 9: Fumarate <=> (S)-Malate. (S)-Malate <=> Fumarate + H2O (R01082, EC 4.2.1.2). Catalysed by fumarate hydratase, class II: AB2L57_06960.
Step 10: (S)-Malate => Oxaloacetate. (S)-Malate + Quinone <=> Oxaloacetate + Hydroquinone (R00361, EC 1.1.5.4). Catalysed by malate dehydrogenase (quinone): AB2L57_14115.

## Methylcitrate cycle (module M00982, complete in this genome)
Step 1: Oxaloacetate + Propanoyl-CoA <=> 2-Methylcitrate. 2-Methylcitrate + CoA <=> Propanoyl-CoA + Oxaloacetate + H2O (R00931, EC 2.3.3.5). Catalysed by 2-methylcitrate synthase: AB2L57_16200.
Step 2: 2-Methylcitrate => 2-Methyl-trans-aconitate. Reaction R11263. No gene is listed for this step.
Step 3: 2-Methyl-trans-aconitate => (Z)-But-2-ene-1,2,3-tricarboxylate. Reaction R11264. No gene is listed for this step.
- Alternative to steps 2-3: 2-Methylcitrate => (Z)-But-2-ene-1,2,3-tricarboxylate. 2-Methylcitrate <=> (Z)-But-2-ene-1,2,3-tricarboxylate + H2O (R04424, EC 4.2.1.79). Catalysed by 2-methylcitrate dehydratase: AB2L57_16210.
Step 4: (Z)-But-2-ene-1,2,3-tricarboxylate <=> (2S,3R)-3-Hydroxybutane-1,2,3-tricarboxylate. (2S,3R)-3-Hydroxybutane-1,2,3-tricarboxylate <=> (Z)-But-2-ene-1,2,3-tricarboxylate + H2O (R04425, EC 4.2.1.99). Catalysed by aconitate hydratase A / 2-methylisocitrate dehydratase: AB2L57_12030.
Step 5: (2S,3R)-3-Hydroxybutane-1,2,3-tricarboxylate <=> Succinate. (2S,3R)-3-Hydroxybutane-1,2,3-tricarboxylate <=> Pyruvate + Succinate (R00409, EC 4.1.3.30). Catalysed by isocitrate/methylisocitrate lyase: AB2L57_14545; methylisocitrate lyase: prpB (AB2L57_16205).
Step 6: Succinate <=> Fumarate. Reaction R02164 (sdhA, AB2L57_13715, sdhC, AB2L57_13705), as in step 8 of module M00009.
Step 7: Fumarate <=> (S)-Malate. Reaction R01082 (AB2L57_06960), as in step 9 of module M00009.
Step 8: (S)-Malate => Oxaloacetate. Reaction R00361 (AB2L57_14115), as in step 10 of module M00009.

## Formaldehyde assimilation, ribulose monophosphate pathway (module M00345, complete in this genome)
Step 1: D-Ribulose 5-phosphate + Formaldehyde <=> D-arabino-Hex-3-ulose 6-phosphate (R05338, EC 4.1.2.43). Catalysed by 3-hexulose-6-phosphate synthase: hxlA (AB2L57_17135).
Step 2: D-arabino-Hex-3-ulose 6-phosphate <=> D-Fructose 6-phosphate (R05339, EC 5.3.1.27). Catalysed by 6-phospho-3-hexuloisomerase: hxlB (AB2L57_17140).
Step 3: D-Fructose 6-phosphate => D-Fructose 1,6-bisphosphate. Reaction R00756 (AB2L57_12560, AB2L57_15525), as in step 3 of module M00001.
Step 4: D-Fructose 1,6-bisphosphate <=> D-Glyceraldehyde 3-phosphate. Reaction R01068 (fbaA), as in step 4 of module M00001.

## Glycine cleavage system (module M00621, complete in this genome)
Step 1: Glycine + Lipoylprotein <=> [Protein]-S8-aminomethyldihydrolipoyllysine + CO2 (R03425, EC 1.4.4.2). Catalysed by glycine cleavage system P protein (glycine dehydrogenase): gcvP (AB2L57_07130).
Step 2: [Protein]-S8-aminomethyldihydrolipoyllysine + Tetrahydrofolate <=> Dihydrolipoylprotein + 5,10-Methylenetetrahydrofolate + Ammonia (R04125, EC 2.1.2.10). Catalysed by glycine cleavage system T protein (aminomethyltransferase): gcvT (AB2L57_07120).
Step 3: Dihydrolipoylprotein => Lipoylprotein. Dihydrolipoylprotein + NAD+ <=> Lipoylprotein + NADH + H+ (R03815, EC 1.8.1.4). Catalysed by dihydrolipoyl dehydrogenase: lpdA.
Step 4: From the substrate of step 2: Glycine + Tetrahydrofolate => Ammonia + 5,10-Methylenetetrahydrofolate. Glycine + Tetrahydrofolate + NAD+ <=> 5,10-Methylenetetrahydrofolate + Ammonia + CO2 + NADH + H+ (R01221, EC 1.4.1.27). Catalysed by glycine cleavage system P protein (glycine dehydrogenase): gcvP; dihydrolipoyl dehydrogenase: lpdA; glycine cleavage system T protein (aminomethyltransferase): gcvT; glycine cleavage system H protein: gcvH (AB2L57_07125).

## Serine biosynthesis, glycerate-3P => serine (module M00020, complete in this genome)
Step 1: 3-Phospho-D-glycerate => 3-Phosphonooxypyruvate. 3-Phospho-D-glycerate + NAD+ <=> 3-Phosphonooxypyruvate + NADH + H+ (R01513, EC 1.1.1.95). Catalysed by D-3-phosphoglycerate dehydrogenase / 2-oxoglutarate reductase: serA (AB2L57_09770).
Step 2: 3-Phosphonooxypyruvate => O-Phospho-L-serine. O-Phospho-L-serine + 2-Oxoglutarate <=> 3-Phosphonooxypyruvate + L-Glutamate (R04173, EC 2.6.1.52). Catalysed by phosphoserine aminotransferase: serC (AB2L57_05345).
Step 3: O-Phospho-L-serine => L-Serine. O-Phospho-L-serine + H2O <=> L-Serine + Orthophosphate (R00582, EC 3.1.3.3). Catalysed by phosphoserine phosphatase: serB (AB2L57_08915).

## Cysteine biosynthesis, serine => cysteine (module M00021, complete in this genome)
Step 1: L-Serine => O-Acetyl-L-serine. L-Serine + Acetyl-CoA <=> O-Acetyl-L-serine + CoA (R00586, EC 2.3.1.30). Catalysed by serine O-acetyltransferase: epsC (AB2L57_12845).
Step 2: O-Acetyl-L-serine + Hydrogen sulfide => L-Cysteine. O-Acetyl-L-serine + Hydrogen sulfide <=> L-Cysteine + Acetate (R00897, EC 2.5.1.47). Catalysed by cysteine synthase: cysK (AB2L57_12840).

## Phosphate acetyltransferase-acetate kinase pathway, acetyl-CoA => acetate (module M00579, complete in this genome)
Step 1: Acetyl-CoA <=> Acetyl phosphate. Acetyl-CoA + Orthophosphate <=> CoA + Acetyl phosphate (R00230, EC 2.3.1.8). Catalysed by phosphate acetyltransferase: pta (AB2L57_14165).
Step 2: Acetyl phosphate <=> Acetate. ATP + Acetate <=> ADP + Acetyl phosphate (R00315, EC 2.7.2.1). Catalysed by acetate kinase: AB2L57_02020, AB2L57_14160.

## Reductive pentose phosphate cycle (Calvin cycle) (module M00165, partly present)
Step 1: CO2 + D-Ribulose 1,5-bisphosphate => 3-Phospho-D-glycerate. Reaction R00024. No gene is listed for this step.
Step 2: 3-Phospho-D-glycerate <=> 3-Phospho-D-glyceroyl phosphate. Reaction R01512 (pgk), as in step 7 of module M00001.
Step 3: 3-Phospho-D-glyceroyl phosphate <=> D-Glyceraldehyde 3-phosphate. Reaction R01061 (AB2L57_01895, gap, AB2L57_01945), as in step 6 of module M00001. Alternatively: Reaction R01063 (AB2L57_01945), as in step 6 of module M00001.
Step 4: D-Glyceraldehyde 3-phosphate <=> Glycerone phosphate. Reaction R01015 (tpiA), as in step 5 of module M00001.
Step 5: D-Glyceraldehyde 3-phosphate + Glycerone phosphate <=> D-Fructose 1,6-bisphosphate. Reaction R01068 (fbaA), as in step 4 of module M00001.
Step 6: D-Fructose 1,6-bisphosphate => D-Fructose 6-phosphate. D-Fructose 1,6-bisphosphate + H2O <=> D-Fructose 6-phosphate + Orthophosphate (R00762, EC 3.1.3.11). Catalysed by fructose-1,6-bisphosphatase II: glpX (AB2L57_07005).
Step 7: D-Fructose 6-phosphate + D-Glyceraldehyde 3-phosphate <=> D-Erythrose 4-phosphate + D-Xylulose 5-phosphate. Reaction R01067 (AB2L57_03750, AB2L57_03755, tkt, AB2L57_16615, AB2L57_16620), as in step 8 of module M00004.
Step 8: D-Erythrose 4-phosphate + Glycerone phosphate => Sedoheptulose 1,7-bisphosphate. Sedoheptulose 1,7-bisphosphate <=> Glycerone phosphate + D-Erythrose 4-phosphate (R01829, EC 4.1.2.13). Catalysed by fructose-bisphosphate aldolase, class II: fbaA.
Step 9: From the product of step 7: D-Erythrose 4-phosphate + D-Fructose 6-phosphate <=> Sedoheptulose 7-phosphate + D-Glyceraldehyde 3-phosphate. Reaction R08575 (tal), as in step 7 of module M00004.
Step 10: From the product of step 8: Sedoheptulose 1,7-bisphosphate => Sedoheptulose 7-phosphate. Reaction R01845. No gene is listed for this step.
Step 11: Sedoheptulose 7-phosphate + D-Glyceraldehyde 3-phosphate <=> D-Ribose 5-phosphate + D-Xylulose 5-phosphate. Reaction R01641 (AB2L57_03750, AB2L57_03755, tkt, AB2L57_16615, AB2L57_16620), as in step 6 of module M00004.
Step 12: D-Ribose 5-phosphate <=> D-Ribulose 5-phosphate. Reaction R01056 (AB2L57_10425), as in step 5 of module M00004.
Step 13: From the product of step 11: D-Xylulose 5-phosphate <=> D-Ribulose 5-phosphate. Reaction R01529 (rpe), as in step 4 of module M00004.
Step 14: D-Ribulose 5-phosphate => D-Ribulose 1,5-bisphosphate. Reaction R01523. No gene is listed for this step.

## Glyoxylate cycle (module M00012, partly present)
Step 1: Acetyl-CoA + Oxaloacetate <=> Citrate. Reaction R00351 (AB2L57_07210, AB2L57_16200), as in step 1 of module M00009.
Step 2: Citrate => cis-Aconitate. Reaction R01325 (AB2L57_12030), as in step 2 of module M00009.
Step 3: cis-Aconitate => Isocitrate. Reaction R01900 (AB2L57_12030), as in step 2 of module M00009.
Step 4: Isocitrate => Glyoxylate. Isocitrate <=> Succinate + Glyoxylate (R00479, EC 4.1.3.1). Catalysed by isocitrate/methylisocitrate lyase: AB2L57_14545.
Step 5: Acetyl-CoA + Glyoxylate <=> (S)-Malate. (S)-Malate + CoA <=> Acetyl-CoA + H2O + Glyoxylate (R00472, EC 2.3.3.9). Catalysed by malate synthase: AB2L57_03225.
Step 6: (S)-Malate <=> Oxaloacetate. Reaction R00342. No gene is listed for this step.

## Further reactions
- Acetyl-CoA => Malonyl-CoA. ATP + Acetyl-CoA + HCO3- <=> ADP + Orthophosphate + Malonyl-CoA (R00742, EC 6.4.1.2). Catalysed by acetyl-CoA/propionyl-CoA/long-chain acyl-CoA carboxylase, biotin carboxylase, biotin carboxyl carrier protein: AB2L57_13565.
- Propanoyl-CoA => (S)-Methylmalonyl-CoA. ATP + Propanoyl-CoA + HCO3- <=> ADP + Orthophosphate + (S)-Methylmalonyl-CoA (R01859, EC 6.4.1.3). Catalysed by acetyl-CoA/propionyl-CoA/long-chain acyl-CoA carboxylase, biotin carboxylase, biotin carboxyl carrier protein: AB2L57_13565; propionyl-CoA/long-chain acyl-CoA carboxylase carboxyl transferase subunit: AB2L57_13530.
- Acetoacetyl-CoA <=> Acetyl-CoA. 2 Acetyl-CoA <=> CoA + Acetoacetyl-CoA (R00238, EC 2.3.1.9). Catalysed by acetyl-CoA C-acetyltransferase: AB2L57_09720.
- Phosphoenolpyruvate => Oxaloacetate. Orthophosphate + Oxaloacetate <=> H2O + Phosphoenolpyruvate + CO2 (R00345, EC 4.1.1.31). Catalysed by phosphoenolpyruvate carboxylase: AB2L57_06820.
- Pyruvate => Oxaloacetate. ATP + Pyruvate + HCO3- <=> ADP + Orthophosphate + Oxaloacetate (R00344, EC 6.4.1.1). Catalysed by pyruvate carboxylase: AB2L57_08340.
- Hydrogen peroxide => Oxygen. 2 Hydrogen peroxide <=> Oxygen + 2 H2O (R00009, EC 1.11.1.6). Catalysed by catalase: AB2L57_13270.
- Glycine => L-Serine. 5,10-Methylenetetrahydrofolate + Glycine + H2O <=> Tetrahydrofolate + L-Serine (R00945, EC 2.1.2.1). Catalysed by glycine hydroxymethyltransferase: glyA (AB2L57_04970).
- Acetate => Acetyl-CoA. ATP + Acetate + CoA <=> AMP + Diphosphate + Acetyl-CoA (R00235, EC 6.2.1.1). Catalysed by acetyl-CoA synthetase: acs (AB2L57_14060).
- Formate + Tetrahydrofolate => 10-Formyltetrahydrofolate. Tetrahydrofolate + Formate + ATP <=> ADP + Orthophosphate + 10-Formyltetrahydrofolate (R00943, EC 6.3.4.3). Catalysed by formate--tetrahydrofolate ligase: AB2L57_00810.
- 10-Formyltetrahydrofolate => 5,10-Methenyltetrahydrofolate. 5,10-Methenyltetrahydrofolate + H2O <=> 10-Formyltetrahydrofolate + H+ (R01655, EC 3.5.4.9). Catalysed by methylenetetrahydrofolate dehydrogenase (NADP+) / methenyltetrahydrofolate cyclohydrolase: AB2L57_04975.
- 5,10-Methenyltetrahydrofolate => 5,10-Methylenetetrahydrofolate. 5,10-Methylenetetrahydrofolate + NADP+ <=> 5,10-Methenyltetrahydrofolate + NADPH (R01220, EC 1.5.1.5). Catalysed by methylenetetrahydrofolate dehydrogenase (NADP+) / methenyltetrahydrofolate cyclohydrolase: AB2L57_04975.
- 5,10-Methylenetetrahydrofolate => 5-Methyltetrahydrofolate. 5-Methyltetrahydrofolate + NAD+ <=> 5,10-Methylenetetrahydrofolate + NADH + H+ (R07168, EC 1.5.1.54). Catalysed by methylenetetrahydrofolate reductase (NADH): AB2L57_16635.
- Propanoyl-CoA => Propenoyl-CoA. Propanoyl-CoA + Oxygen <=> Propenoyl-CoA + Hydrogen peroxide (R12356, EC 1.3.3.6). Catalysed by acyl-CoA oxidase: AB2L57_00815.
- 3-Oxopropanoate => Acetyl-CoA. 3-Oxopropanoate + CoA + NAD+ <=> Acetyl-CoA + CO2 + NADH + H+ (R00705, EC 1.2.1.18, 1.2.1.27). Catalysed by malonate-semialdehyde dehydrogenase (acetylating) / methylmalonate-semialdehyde dehydrogenase: AB2L57_02645.
- 3-Oxopropanoate => Acetyl-CoA. 3-Oxopropanoate + CoA + NADP+ <=> Acetyl-CoA + CO2 + NADPH + H+ (R00706, EC 1.2.1.18). Catalysed by malonate-semialdehyde dehydrogenase (acetylating) / methylmalonate-semialdehyde dehydrogenase: AB2L57_02645.
- 2-Dehydro-3-deoxy-6-phospho-D-gluconate <=> D-Glyceraldehyde 3-phosphate + Pyruvate (R05605, EC 4.1.2.14). Catalysed by 2-dehydro-3-deoxyphosphogluconate aldolase / (4S)-4-hydroxy-2-oxoglutarate aldolase: eda (AB2L57_06750).
- D-Ribose 5-phosphate <=> 5-Phospho-alpha-D-ribose 1-diphosphate. ATP + D-Ribose 5-phosphate <=> AMP + 5-Phospho-alpha-D-ribose 1-diphosphate (R01049, EC 2.7.6.1). Catalysed by ribose-phosphate pyrophosphokinase: AB2L57_06700.
- Pyruvate => Acetyl-CoA. Pyruvate + CoA + NAD+ <=> Acetyl-CoA + CO2 + NADH + H+ (R00209, EC 1.2.1.104). Catalysed by pyruvate dehydrogenase E1 component: aceE (AB2L57_12225); dihydrolipoyl dehydrogenase: lpdA; pyruvate dehydrogenase E2 component (dihydrolipoyllysine-residue acetyltransferase): AB2L57_01820, sucB (AB2L57_12115).
- Butanoyl-CoA => Crotonoyl-CoA. Butanoyl-CoA + FAD <=> FADH2 + Crotonoyl-CoA (R01175, EC 1.3.3.6). Catalysed by acyl-CoA oxidase: AB2L57_00815.
- 2-Oxoglutarate => Succinyl-CoA. 2-Oxoglutarate + CoA + NAD+ <=> Succinyl-CoA + CO2 + NADH + H+ (R08549, EC 1.2.1.105). Catalysed by dihydrolipoyl dehydrogenase: lpdA; multifunctional 2-oxoglutarate metabolism enzyme: AB2L57_13105.
- alpha-D-Glucose 6-phosphate <=> beta-D-Fructose 6-phosphate (R02740, EC 5.3.1.9). Catalysed by glucose-6-phosphate isomerase: AB2L57_08805.
- L-Serine => Ammonia + Pyruvate. L-Serine <=> Pyruvate + Ammonia (R00220, EC 4.3.1.19). Catalysed by threonine dehydratase: ilvA (AB2L57_06910).
- D-Gluconic acid => 6-Phospho-D-gluconate. ATP + D-Gluconic acid <=> ADP + 6-Phospho-D-gluconate (R01737, EC 2.7.1.12). Catalysed by gluconokinase: AB2L57_06755.

## Modules complete in this genome
- Serine biosynthesis, glycerate-3P => serine (M00020)
- Cysteine biosynthesis, serine => cysteine (M00021)
- Formaldehyde assimilation, ribulose monophosphate pathway (M00345)
- Citrate cycle, first carbon oxidation, oxaloacetate => 2-oxoglutarate (M00010)
- Citrate cycle, second carbon oxidation, 2-oxoglutarate => oxaloacetate (M00011)
- Glycolysis, core module involving three-carbon compounds (M00002)
- Pentose phosphate pathway (Pentose phosphate cycle) (M00004)
- PRPP biosynthesis, ribose-5P => PRPP (M00005)
- Pentose phosphate pathway, oxidative phase, glucose-6P => ribulose-5P (M00006)
- Glycolysis (Embden-Meyerhof pathway), glucose => pyruvate (M00001)
- Pentose phosphate pathway, non-oxidative phase, fructose-6P => ribose-5P (M00007)
- Citrate cycle (TCA cycle, Krebs cycle) (M00009)
- Glycine cleavage system (M00621)
- Phosphate acetyltransferase-acetate kinase pathway, acetyl-CoA => acetate (M00579)
- Pyruvate oxidation, pyruvate => acetyl-CoA (M00307)
- Methylcitrate cycle (M00982)
